# Cardiolipin Biosynthesis CL(i-12:0/15:0/18:0/23:0) (SMP0311507)

Organism: Mus musculus
Category: Metabolite Pathway / Metabolic

## Summary
Cardiolipin (CL) is an important component of the inner mitochondrial membrane where it constitutes about 20% of the total lipid composition. It is essential for the optimal function of numerous enzymes that are involved in mitochondrial energy metabolism (Wikipedia). Cardiolipin biosynthesis occurs mainly in the mitochondria, but there also exists an alternative synthesis route for CDP-diacylglycerol that takes place in the endoplasmic reticulum. This second route may supplement this pathway. All membrane-localized enzymes are coloured dark green in the image. First, dihydroxyacetone phosphate (or glycerone phosphate) from glycolysis is used by the cytosolic enzyme glycerol-3-phosphate dehydrogenase [NAD(+)] to synthesize sn-glycerol 3-phosphate. Second, the mitochondrial outer membrane enzyme glycerol-3-phosphate acyltransferase esterifies an acyl-group to the sn-1 position of sn-glycerol 3-phosphate to form 1-acyl-sn-glycerol 3-phosphate (lysophosphatidic acid or LPA). Third, the enzyme 1-acyl-sn-glycerol-3-phosphate acyltransferase converts LPA into phosphatidic acid (PA or 1,2-diacyl-sn-glycerol 3-phosphate) by esterifying an acyl-group to the sn-2 position of the glycerol backbone. PA is then transferred to the inner mitochondrial membrane to continue cardiolipin synthesis. Fourth, magnesium-dependent phosphatidate cytidylyltransferase catalyzes the conversion of PA into CDP-diacylglycerol. Fifth, CDP-diacylglycerol--glycerol-3-phosphate 3-phosphatidyltransferase synthesizes phosphatidylglycerophosphate (PGP). Sixth, phosphatidylglycerophosphatase and protein-tyrosine phosphatase dephosphorylates PGP to form phosphatidylglycerol (PG). Last, cardiolipin synthase catalyzes the synthesis of cardiolipin by transferring a phosphatidyl group from a second CDP-diacylglycerol to PG. It requires a divalent metal cation cofactor.

## References
PMID 3027100, PMID 3755721, PMID 3015943, PMID 1721057, PMID 16682971, PMID 16141072